AGORA2 Edwardsiella tarda NBRC 105688: Xylene degradation
Organism: Edwardsiella tarda NBRC 105688
3 reactions and 2 genes.

reaction | equation | compartment | EC | gene rule | PMID
2-Methylbenzaldehyde: NADP+ Oxidoreductase | 2-Methylbenzaldehyde + Water + Nicotinamide adenine dinucleotide phosphate ⇌ 2-Methylbenzoic acid + 2 proton + Nicotinamide adenine dinucleotide phosphate - reduced | cytosol | - | WP_005282149.1 | -
2-Hydroxy-6-oxo-7-methylocta-2,4-dienoate acylhydrolase | 2-Hydroxy-6-oxo-7-methylocta-2,4-dienoate + Water ⇌ proton + Isobutyrate, 2-Methylpropanoate + 2-Oxopent-4-enoate | cytosol | - | ET1_RS03655 | -
2-hydroxymuconic semi-aldehyde (m-xylene) | Acetate + proton + 2-Oxopent-4-enoate ⇌ 2-Hydroxy-6-oxo-hept-2,4-dienoate + Water | cytosol | - | ET1_RS03655 | -